A KEGG organism pathway
Organism: Trichoplax adhaerens (placozoan) (Eukaryotes > Animals > other Eumetazoa > Placozoans)
Derived from the reference map by orthology, which does not show that the pathway is active here.

Reaction sequence 1 (genes listed for only part of it)
1. 4-Hydroxybenzoate + all-trans-Polyprenyl diphosphate => 4-Hydroxy-3-polyprenylbenzoate. all-trans-Polyprenyl diphosphate + 4-Hydroxybenzoate <=> 4-Hydroxy-3-polyprenylbenzoate + Diphosphate (R05000, EC 2.5.1.39). Catalysed by 4-hydroxybenzoate polyprenyltransferase: TRIADDRAFT_25833.
2. 4-Hydroxy-3-polyprenylbenzoate => 3,4-Dihydroxy-5-polyprenylbenzoate. 4-Hydroxy-3-polyprenylbenzoate + 2 Reduced [2Fe-2S] ferredoxin + Oxygen + 2 H+ <=> 3,4-Dihydroxy-5-polyprenylbenzoate + 2 Oxidized [2Fe-2S] ferredoxin + H2O (R08770, EC 1.14.15.45). Catalysed by 4-hydroxy-3-polyprenylbenzoate 5-hydroxylase / 2-methoxy-6-polyprenylphenol 4-hydroxylase: TRIADDRAFT_33826.
3. 3,4-Dihydroxy-5-polyprenylbenzoate => 3-Methoxy-4-hydroxy-5-polyprenylbenzoate. 3,4-Dihydroxy-5-polyprenylbenzoate + S-Adenosyl-L-methionine <=> 3-Methoxy-4-hydroxy-5-polyprenylbenzoate + S-Adenosyl-L-homocysteine (R08771, EC 2.1.1.114). Catalysed by polyprenyldihydroxybenzoate methyltransferase / 3-demethylubiquinol 3-O-methyltransferase: TRIADDRAFT_61065.
4. 3-Methoxy-4-hydroxy-5-polyprenylbenzoate => 2-Polyprenyl-6-methoxyphenol. 3-Methoxy-4-hydroxy-5-polyprenylbenzoate <=> 2-Polyprenyl-6-methoxyphenol + CO2 (R08772, EC 4.1.1.130). Catalysed by 4-hydroxy-3-methoxy-5-polyprenylbenzoate decarboxylase: TRIADDRAFT_20604.
5. 2-Polyprenyl-6-methoxyphenol => 2-Methoxy-6-all-trans-polyprenyl-1,4-benzoquinol. 2-Polyprenyl-6-methoxyphenol + 2 Reduced [2Fe-2S] ferredoxin + Oxygen + 2 H+ <=> 2-Methoxy-6-all-trans-polyprenyl-1,4-benzoquinol + 2 Oxidized [2Fe-2S] ferredoxin + H2O (R13426, EC 1.14.15.46). Catalysed by 4-hydroxy-3-polyprenylbenzoate 5-hydroxylase / 2-methoxy-6-polyprenylphenol 4-hydroxylase: TRIADDRAFT_33826.
6. 2-Methoxy-6-all-trans-polyprenyl-1,4-benzoquinol => 5-Methoxy-2-methyl-3-(all-trans-polyprenyl)benzene-1,4-diol. S-Adenosyl-L-methionine + 2-Methoxy-6-all-trans-polyprenyl-1,4-benzoquinol <=> S-Adenosyl-L-homocysteine + 5-Methoxy-2-methyl-3-(all-trans-polyprenyl)benzene-1,4-diol (R09737, EC 2.1.1.201). Catalysed by 2-methoxy-6-polyprenyl-1,4-benzoquinol methylase: TRIADDRAFT_20328.
7. 5-Methoxy-2-methyl-3-(all-trans-polyprenyl)benzene-1,4-diol => 2-Polyprenyl-3-methyl-6-methoxy-1,4-benzoquinone. Reaction R13456. No gene is listed for this step.
8. 2-Polyprenyl-3-methyl-6-methoxy-1,4-benzoquinone => 2-Polyprenyl-3-methyl-5-hydroxy-6-methoxy-1,4-benzoquinone. 2-Polyprenyl-3-methyl-6-methoxy-1,4-benzoquinone + NADH + Oxygen <=> 2-Polyprenyl-3-methyl-5-hydroxy-6-methoxy-1,4-benzoquinone + NAD+ + H2O (R13408, EC 1.14.13.253). Catalysed by 3-demethoxyubiquinone 3-hydroxylase (NADH): TRIADDRAFT_24662.
9. 2-Polyprenyl-3-methyl-5-hydroxy-6-methoxy-1,4-benzoquinone => Ubiquinone. 2-Polyprenyl-3-methyl-5-hydroxy-6-methoxy-1,4-benzoquinone + S-Adenosyl-L-methionine <=> Ubiquinone + S-Adenosyl-L-homocysteine (R08781, EC 2.1.1.64). Catalysed by polyprenyldihydroxybenzoate methyltransferase / 3-demethylubiquinol 3-O-methyltransferase: TRIADDRAFT_61065.

Reaction sequence 2
1. UMP <=> UDP. ATP + UMP <=> ADP + UDP (R00158, EC 2.7.4.14). Catalysed by UMP-CMP kinase: TRIADDRAFT_24660.
2. UDP <=> UTP. ATP + UDP <=> ADP + UTP (R00156, EC 2.7.4.6). Catalysed by nucleoside-diphosphate kinase: TRIADDRAFT_49508, TRIADDRAFT_51403, TRIADDRAFT_58087; adenylate/nucleoside-diphosphate kinase: TRIADDRAFT_30390.
3. UTP => CTP. ATP + UTP + Ammonia <=> ADP + Orthophosphate + CTP (R00571, EC 6.3.4.2). Catalysed by CTP synthase: TRIADDRAFT_50347. Alternatively: ATP + UTP + L-Glutamine + H2O <=> ADP + Orthophosphate + CTP + L-Glutamate (R00573, EC 6.3.4.2). Catalysed by CTP synthase: TRIADDRAFT_50347.
4. CTP <=> CDP. ATP + CDP <=> ADP + CTP (R00570, EC 2.7.4.6). Catalysed by nucleoside-diphosphate kinase: TRIADDRAFT_49508, TRIADDRAFT_51403, TRIADDRAFT_58087; adenylate/nucleoside-diphosphate kinase: TRIADDRAFT_30390.

Reaction sequence 3
1. Tetrahydrofolate => 5,10-Methylenetetrahydrofolate. 5,10-Methylenetetrahydrofolate + Glycine + H2O <=> Tetrahydrofolate + L-Serine (R00945, EC 2.1.2.1). Catalysed by glycine hydroxymethyltransferase: TRIADDRAFT_20682, TRIADDRAFT_53932.
2. 5,10-Methylenetetrahydrofolate <=> 5,10-Methenyltetrahydrofolate. 5,10-Methylenetetrahydrofolate + NADP+ <=> 5,10-Methenyltetrahydrofolate + NADPH (R01220, EC 1.5.1.5). Catalysed by methylenetetrahydrofolate dehydrogenase (NADP+) / methenyltetrahydrofolate cyclohydrolase / formyltetrahydrofolate synthetase: TRIADDRAFT_49681. Alternatively: 5,10-Methylenetetrahydrofolate + NAD+ <=> 5,10-Methenyltetrahydrofolate + NADH (R01218, EC 1.5.1.15). Catalysed by methylenetetrahydrofolate dehydrogenase(NAD+) / 5,10-methenyltetrahydrofolate cyclohydrolase: TRIADDRAFT_50697.
3. 5,10-Methenyltetrahydrofolate <=> 10-Formyltetrahydrofolate. 5,10-Methenyltetrahydrofolate + H2O <=> 10-Formyltetrahydrofolate + H+ (R01655, EC 3.5.4.9). Catalysed by methylenetetrahydrofolate dehydrogenase (NADP+) / methenyltetrahydrofolate cyclohydrolase / formyltetrahydrofolate synthetase: TRIADDRAFT_49681; methylenetetrahydrofolate dehydrogenase(NAD+) / 5,10-methenyltetrahydrofolate cyclohydrolase: TRIADDRAFT_50697.
4. 10-Formyltetrahydrofolate => Tetrahydrofolate. Tetrahydrofolate + Formate + ATP <=> ADP + Orthophosphate + 10-Formyltetrahydrofolate (R00943, EC 6.3.4.3). Catalysed by methylenetetrahydrofolate dehydrogenase (NADP+) / methenyltetrahydrofolate cyclohydrolase / formyltetrahydrofolate synthetase: TRIADDRAFT_49681.

Reaction sequence 4
1. Pantothenate => D-4'-Phosphopantothenate. ATP + Pantothenate <=> ADP + D-4'-Phosphopantothenate (R03018, EC 2.7.1.33). Catalysed by type II pantothenate kinase: TRIADDRAFT_61521.
2. D-4'-Phosphopantothenate => (R)-4'-Phosphopantothenoyl-L-cysteine. ATP + D-4'-Phosphopantothenate + L-Cysteine <=> AMP + Diphosphate + (R)-4'-Phosphopantothenoyl-L-cysteine (R04230, EC 6.3.2.51). Catalysed by phosphopantothenate---cysteine ligase (ATP): TRIADDRAFT_21703.
3. (R)-4'-Phosphopantothenoyl-L-cysteine => Pantetheine 4'-phosphate. (R)-4'-Phosphopantothenoyl-L-cysteine <=> Pantetheine 4'-phosphate + CO2 (R03269, EC 4.1.1.36). Catalysed by phosphopantothenoylcysteine decarboxylase: TRIADDRAFT_49959.
4. Pantetheine 4'-phosphate => Dephospho-CoA. ATP + Pantetheine 4'-phosphate <=> Diphosphate + Dephospho-CoA (R03035, EC 2.7.7.3). Catalysed by phosphopantetheine adenylyltransferase / dephospho-CoA kinase: TRIADDRAFT_55032.
5. Dephospho-CoA => CoA. ATP + Dephospho-CoA <=> ADP + CoA (R00130, EC 2.7.1.24). Catalysed by phosphopantetheine adenylyltransferase / dephospho-CoA kinase: TRIADDRAFT_55032.

Reaction sequence 5
1. GTP => (8S)-3',8-Cyclo-7,8-dihydroguanosine 5'-triphosphate. GTP + S-Adenosyl-L-methionine + Reduced acceptor <=> (8S)-3',8-Cyclo-7,8-dihydroguanosine 5'-triphosphate + 5'-Deoxyadenosine + L-Methionine + Acceptor (R09394, EC 4.1.99.22). Catalysed by GTP 3',8-cyclase / cyclic pyranopterin monophosphate synthase: TRIADDRAFT_61388.
2. (8S)-3',8-Cyclo-7,8-dihydroguanosine 5'-triphosphate => Precursor Z. (8S)-3',8-Cyclo-7,8-dihydroguanosine 5'-triphosphate + H2O <=> Precursor Z + Diphosphate (R11372, EC 4.6.1.17). Catalysed by GTP 3',8-cyclase / cyclic pyranopterin monophosphate synthase: TRIADDRAFT_61388.
3. Precursor Z => Molybdopterin. Precursor Z + 2 Thiocarboxy-[sulfur-carrier protein] <=> Molybdopterin + 2 Sulfur-carrier protein (R09395, EC 2.8.1.12). Catalysed by molybdopterin synthase catalytic subunit: TRIADDRAFT_23075.
4. Molybdopterin => Adenylated molybdopterin. ATP + Molybdopterin <=> Diphosphate + Adenylated molybdopterin (R09726, EC 2.7.7.75). Catalysed by gephyrin: TRIADDRAFT_61235.
5. Adenylated molybdopterin => Molybdoenzyme molybdenum cofactor. Adenylated molybdopterin + Molybdate <=> Molybdoenzyme molybdenum cofactor + AMP + H2O (R09735, EC 2.10.1.1). Catalysed by gephyrin: TRIADDRAFT_61235.

Reaction sequence 6
1. IMP => N6-(1,2-Dicarboxyethyl)-AMP. GTP + IMP + L-Aspartate <=> GDP + Orthophosphate + N6-(1,2-Dicarboxyethyl)-AMP (R01135, EC 6.3.4.4). Catalysed by adenylosuccinate synthase: TRIADDRAFT_26635.
2. N6-(1,2-Dicarboxyethyl)-AMP => AMP. N6-(1,2-Dicarboxyethyl)-AMP <=> Fumarate + AMP (R01083, EC 4.3.2.2). Catalysed by adenylosuccinate lyase: TRIADDRAFT_20946.
3. AMP => ADP. ATP + AMP <=> 2 ADP (R00127, EC 2.7.4.3). Catalysed by adenylate kinase: TRIADDRAFT_18926, TRIADDRAFT_35113, TRIADDRAFT_50996, TRIADDRAFT_52831, TRIADDRAFT_53152; adenylate kinase: TRIADDRAFT_22704; adenylate/nucleoside-diphosphate kinase: TRIADDRAFT_30390.
4. ADP => ATP. ATP + NDP <=> ADP + Nucleoside triphosphate (R00331, EC 2.7.4.6). Catalysed by nucleoside-diphosphate kinase: TRIADDRAFT_49508, TRIADDRAFT_51403, TRIADDRAFT_58087; adenylate/nucleoside-diphosphate kinase: TRIADDRAFT_30390.

Reaction sequence 7
1. Octanoyl-[acp] => [Glycine cleavage system H]-N6-octanoyl-L-lysine. Octanoyl-[acp] + Glycine cleavage system H <=> [Glycine cleavage system H]-N6-octanoyl-L-lysine + Acyl-carrier protein (R12428, EC 2.3.1.181). Catalysed by lipoyl(octanoyl) transferase 2: TRIADDRAFT_19748.
2. [Glycine cleavage system H]-N6-octanoyl-L-lysine => Dihydrolipoylprotein. [Glycine cleavage system H]-N6-octanoyl-L-lysine + [Fe-S] cluster scaffold protein carrying a [4Fe-4S]2+ cluster + 2 S-Adenosyl-L-methionine + 2 Reduced [2Fe-2S] ferredoxin + 8 H+ <=> Dihydrolipoylprotein + [Fe-S] cluster scaffold protein + 2 Hydrogen sulfide + 4 Fe2+ + 2 L-Methionine + 2 5'-Deoxyadenosine + 2 Oxidized [2Fe-2S] ferredoxin (R12424, EC 2.8.1.8). Catalysed by lipoyl synthase: TRIADDRAFT_38449, TRIADDRAFT_61556.
3. Dihydrolipoylprotein => Enzyme N6-(dihydrolipoyl)lysine. Dihydrolipoylprotein + Lipoyl-carrier protein E2 <=> Glycine cleavage system H + Enzyme N6-(dihydrolipoyl)lysine (R12432, EC 2.3.1.204). Catalysed by lipoyltransferase 1: TRIADDRAFT_51631.

Reaction sequence 8
1. L-Glutamate => gamma-L-Glutamyl-L-cysteine. ATP + L-Glutamate + L-Cysteine <=> ADP + Orthophosphate + gamma-L-Glutamyl-L-cysteine (R00894, EC 6.3.2.2). Catalysed by glutamate---cysteine ligase catalytic subunit: TRIADDRAFT_27750, TRIADDRAFT_27782; glutamate---cysteine ligase regulatory subunit: TRIADDRAFT_63651.
2. gamma-L-Glutamyl-L-cysteine => Glutathione. ATP + gamma-L-Glutamyl-L-cysteine + Glycine <=> ADP + Orthophosphate + Glutathione (R00497, EC 6.3.2.3). Catalysed by glutathione synthase: TRIADDRAFT_52594.

Reaction sequence 9 (genes listed for only part of it)
1. L-Glutamate => L-Glutamyl-tRNA(Glu). tRNA(Glu) + L-Glutamate + ATP <=> L-Glutamyl-tRNA(Glu) + Diphosphate + AMP (R05578, EC 6.1.1.17, 6.1.1.24). Catalysed by nondiscriminating glutamyl-tRNA synthetase: TRIADDRAFT_29866; bifunctional glutamyl/prolyl-tRNA synthetase: TRIADDRAFT_54976.
2. L-Glutamyl-tRNA(Glu) => (S)-4-Amino-5-oxopentanoate. Reaction R04109. No gene is listed for this step.
3. (S)-4-Amino-5-oxopentanoate => 5-Aminolevulinate. Reaction R02272. No gene is listed for this step.
4. 5-Aminolevulinate => Porphobilinogen. 2 5-Aminolevulinate <=> Porphobilinogen + 2 H2O (R00036, EC 4.2.1.24). Catalysed by porphobilinogen synthase: TRIADDRAFT_20853, TRIADDRAFT_50678.
5. Porphobilinogen => Hydroxymethylbilane. 4 Porphobilinogen + H2O <=> Hydroxymethylbilane + 4 Ammonia (R00084, EC 2.5.1.61). Catalysed by hydroxymethylbilane synthase: TRIADDRAFT_56012.
6. Hydroxymethylbilane => Uroporphyrinogen III. Reaction R03165. No gene is listed for this step.
7. Uroporphyrinogen III => Coproporphyrinogen III. Uroporphyrinogen III <=> Coproporphyrinogen III + 4 CO2 (R03197, EC 4.1.1.37). Catalysed by uroporphyrinogen decarboxylase: TRIADDRAFT_27497, TRIADDRAFT_27704.
8. Coproporphyrinogen III => Protoporphyrinogen IX. Coproporphyrinogen III + Oxygen <=> Protoporphyrinogen IX + 2 CO2 + 2 H2O (R03220, EC 1.3.3.3). Catalysed by coproporphyrinogen III oxidase: TRIADDRAFT_25736, TRIADDRAFT_50218.
9. Protoporphyrinogen IX => Protoporphyrin. Protoporphyrinogen IX + 3 Oxygen <=> Protoporphyrin + 3 Hydrogen peroxide (R03222, EC 1.3.3.4). Catalysed by protoporphyrinogen/coproporphyrinogen III oxidase: TRIADDRAFT_31028.
10. Protoporphyrin => Heme. Protoporphyrin + Fe2+ <=> Heme + 2 H+ (R00310, EC 4.98.1.1). Catalysed by protoporphyrin/coproporphyrin ferrochelatase: TRIADDRAFT_50124.

Reaction sequence 10 (genes listed for only part of it)
1. L-Tryptophan => L-Formylkynurenine. L-Tryptophan + Oxygen <=> L-Formylkynurenine (R00678, EC 1.13.11.11). Catalysed by tryptophan 2,3-dioxygenase: TRIADDRAFT_25841, TRIADDRAFT_56158, TRIADDRAFT_56189.
2. L-Formylkynurenine => L-Kynurenine. Reaction R01959. No gene is listed for this step.
3. L-Kynurenine => 3-Hydroxy-L-kynurenine. L-Kynurenine + Oxygen + NADPH + H+ <=> 3-Hydroxy-L-kynurenine + NADP+ + H2O (R01960, EC 1.14.13.9). Catalysed by kynurenine 3-monooxygenase: TRIADDRAFT_24922.
4. 3-Hydroxy-L-kynurenine => 3-Hydroxyanthranilate. 3-Hydroxy-L-kynurenine + H2O <=> 3-Hydroxyanthranilate + L-Alanine (R02668, EC 3.7.1.3). Catalysed by kynureninase: TRIADDRAFT_28018, TRIADDRAFT_58136.
5. 3-Hydroxyanthranilate => 2-Amino-3-carboxymuconate semialdehyde. 3-Hydroxyanthranilate + Oxygen <=> 2-Amino-3-carboxymuconate semialdehyde (R02665, EC 1.13.11.6). Catalysed by 3-hydroxyanthranilate 3,4-dioxygenase: TRIADDRAFT_24699.
6. 2-Amino-3-carboxymuconate semialdehyde => Quinolinate. Quinolinate + H2O <=> 2-Amino-3-carboxymuconate semialdehyde (R04293). Non-enzymatic.
7. Quinolinate => Nicotinate D-ribonucleotide. Nicotinate D-ribonucleotide + Diphosphate + CO2 <=> Quinolinate + 5-Phospho-alpha-D-ribose 1-diphosphate (R03348, EC 2.4.2.19). Catalysed by nicotinate-nucleotide pyrophosphorylase (carboxylating): TRIADDRAFT_50087.
8. Nicotinate D-ribonucleotide => Deamino-NAD+. ATP + Nicotinate D-ribonucleotide <=> Diphosphate + Deamino-NAD+ (R03005, EC 2.7.7.1, 2.7.7.18). Catalysed by nicotinamide mononucleotide adenylyltransferase: TRIADDRAFT_28369.
9. Deamino-NAD+ => NAD+. ATP + Deamino-NAD+ + L-Glutamine + H2O <=> AMP + Diphosphate + NAD+ + L-Glutamate (R00257, EC 6.3.5.1). Catalysed by NAD+ synthase (glutamine-hydrolysing): TRIADDRAFT_54321.

Reaction sequence 11 (genes listed for only part of it)
1. D-Glucose 1-phosphate => UDP-glucose. UTP + D-Glucose 1-phosphate <=> Diphosphate + UDP-glucose (R00289, EC 2.7.7.9). Catalysed by UTP--glucose-1-phosphate uridylyltransferase: TRIADDRAFT_32175.
2. UDP-glucose => UDP-glucuronate. UDP-glucose + H2O + 2 NAD+ <=> UDP-glucuronate + 2 NADH + 2 H+ (R00286, EC 1.1.1.22). Catalysed by UDPglucose 6-dehydrogenase: TRIADDRAFT_57391.
3. UDP-glucuronate => beta-D-Glucuronoside. UDP-glucuronate + ROH <=> UDP + beta-D-Glucuronoside (R01383, EC 2.4.1.17). Catalysed by glucuronosyltransferase: TRIADDRAFT_13360, TRIADDRAFT_2130, TRIADDRAFT_22133, TRIADDRAFT_22929, TRIADDRAFT_30811, TRIADDRAFT_54143, TRIADDRAFT_54723, TRIADDRAFT_54724, TRIADDRAFT_54725, TRIADDRAFT_54728, TRIADDRAFT_56620, TRIADDRAFT_62079.
4. beta-D-Glucuronoside => D-Glucuronate. Reaction R01478. No gene is listed for this step.
5. D-Glucuronate => L-Gulonate. L-Gulonate + NADP+ <=> D-Glucuronate + NADPH + H+ (R01481, EC 1.1.1.2). Catalysed by alcohol dehydrogenase (NADP+): TRIADDRAFT_29280, TRIADDRAFT_34823, TRIADDRAFT_50776.
6. L-Gulonate => L-Gulono-1,4-lactone. L-Gulono-1,4-lactone + H2O <=> L-Gulonate (R02933, EC 3.1.1.17). Catalysed by gluconolactonase: TRIADDRAFT_54463.
7. L-Gulono-1,4-lactone => Ascorbate. L-Gulono-1,4-lactone + Oxygen <=> L-xylo-Hexulonolactone + Hydrogen peroxide (R03184, EC 1.1.3.8). Catalysed by L-gulonolactone oxidase: TRIADDRAFT_18858. Then: Ascorbate <=> L-xylo-Hexulonolactone (R00647). Non-enzymatic. Alternatively: L-Gulono-1,4-lactone + Oxygen <=> Ascorbate + Hydrogen peroxide (R10053, EC 1.1.3.8). Catalysed by L-gulonolactone oxidase: TRIADDRAFT_18858.

Reaction sequence 12
1. L-Glutamine => Carbamoyl phosphate. 2 ATP + L-Glutamine + HCO3- + H2O <=> 2 ADP + Orthophosphate + L-Glutamate + Carbamoyl phosphate (R00575, EC 6.3.5.5). Catalysed by carbamoyl-phosphate synthase / aspartate carbamoyltransferase / dihydroorotase: TRIADDRAFT_29177.
2. Carbamoyl phosphate => N-Carbamoyl-L-aspartate. Carbamoyl phosphate + L-Aspartate <=> Orthophosphate + N-Carbamoyl-L-aspartate (R01397, EC 2.1.3.2). Catalysed by carbamoyl-phosphate synthase / aspartate carbamoyltransferase / dihydroorotase: TRIADDRAFT_29177.
3. N-Carbamoyl-L-aspartate => (S)-Dihydroorotate. (S)-Dihydroorotate + H2O <=> N-Carbamoyl-L-aspartate (R01993, EC 3.5.2.3). Catalysed by carbamoyl-phosphate synthase / aspartate carbamoyltransferase / dihydroorotase: TRIADDRAFT_29177.
4. (S)-Dihydroorotate => Orotate. (S)-Dihydroorotate + Quinone <=> Orotate + Hydroquinone (R01868, EC 1.3.5.2). Catalysed by dihydroorotate dehydrogenase: TRIADDRAFT_20390.
5. Orotate + 5-Phospho-alpha-D-ribose 1-diphosphate => Orotidine 5'-phosphate. Orotidine 5'-phosphate + Diphosphate <=> Orotate + 5-Phospho-alpha-D-ribose 1-diphosphate (R01870, EC 2.4.2.10). Catalysed by uridine monophosphate synthetase: TRIADDRAFT_51535.
6. Orotidine 5'-phosphate => UMP. Orotidine 5'-phosphate <=> UMP + CO2 (R00965, EC 4.1.1.23). Catalysed by uridine monophosphate synthetase: TRIADDRAFT_51535.

Reaction sequence 13 (genes listed for only part of it)
1. L-Glutamyl-tRNA(Glu) => (S)-4-Amino-5-oxopentanoate. Reaction R04109. No gene is listed for this step.
2. (S)-4-Amino-5-oxopentanoate => 5-Aminolevulinate. Reaction R02272. No gene is listed for this step.
3. 5-Aminolevulinate => Porphobilinogen. Reaction R00036 (TRIADDRAFT_20853, TRIADDRAFT_50678), as in step 4 of reaction sequence 9.
4. Porphobilinogen => Hydroxymethylbilane. Reaction R00084 (TRIADDRAFT_56012), as in step 5 of reaction sequence 9.
5. Hydroxymethylbilane => Uroporphyrinogen III. Reaction R03165. No gene is listed for this step.
6. Uroporphyrinogen III => Coproporphyrinogen III. Reaction R03197 (TRIADDRAFT_27497, TRIADDRAFT_27704), as in step 7 of reaction sequence 9.
7. Coproporphyrinogen III => Coproporphyrin III. Coproporphyrinogen III + 3 Oxygen <=> Coproporphyrin III + 3 Hydrogen peroxide (R04178, EC 1.3.3.15). Catalysed by protoporphyrinogen/coproporphyrinogen III oxidase: TRIADDRAFT_31028.
8. Coproporphyrin III => Fe-coproporphyrin III. Fe-coproporphyrin III + 2 H+ <=> Coproporphyrin III + Fe2+ (R11329, EC 4.99.1.9). Catalysed by protoporphyrin/coproporphyrin ferrochelatase: TRIADDRAFT_50124.
9. Fe-coproporphyrin III => Heme. Reaction R11522. No gene is listed for this step.

Reaction sequence 14
1. Octanoyl-[acp] => [Lipoyl-carrier protein E2]-N6-octanoyl-L-lysine. Octanoyl-[acp] + Lipoyl-carrier protein E2 <=> [Lipoyl-carrier protein E2]-N6-octanoyl-L-lysine + Acyl-carrier protein (R12427, EC 2.3.1.181). Catalysed by lipoyltransferase 1: TRIADDRAFT_51631.
2. [Lipoyl-carrier protein E2]-N6-octanoyl-L-lysine => Enzyme N6-(dihydrolipoyl)lysine. [Lipoyl-carrier protein E2]-N6-octanoyl-L-lysine + [Fe-S] cluster scaffold protein carrying a [4Fe-4S]2+ cluster + 2 S-Adenosyl-L-methionine + 2 Reduced [2Fe-2S] ferredoxin + 8 H+ <=> Enzyme N6-(dihydrolipoyl)lysine + [Fe-S] cluster scaffold protein + 2 Hydrogen sulfide + 4 Fe2+ + 2 L-Methionine + 2 5'-Deoxyadenosine + 2 Oxidized [2Fe-2S] ferredoxin (R12423, EC 2.8.1.8). Catalysed by lipoyl synthase: TRIADDRAFT_38449, TRIADDRAFT_61556.
3. From the substrate of step 1: Octanoyl-[acp] => [Glycine cleavage system H]-N6-octanoyl-L-lysine. Reaction R12428 (TRIADDRAFT_19748), as in step 1 of reaction sequence 7.
4. [Glycine cleavage system H]-N6-octanoyl-L-lysine => Dihydrolipoylprotein. Reaction R12424 (TRIADDRAFT_38449, TRIADDRAFT_61556), as in step 2 of reaction sequence 7.

Further reactions
  Malonyl-[acp] methyl ester => 3-Ketoglutaryl-[acp] methyl ester. Malonyl-[acp] methyl ester + Malonyl-[acyl-carrier protein] <=> 3-Ketoglutaryl-[acp] methyl ester + CO2 + Acyl-carrier protein (R10115, EC 2.3.1.179). Catalysed by 3-oxoacyl-[acyl-carrier-protein] synthase II: TRIADDRAFT_21737.
  Glutaryl-[acp] methyl ester => 3-Ketopimeloyl-[acp] methyl ester. Glutaryl-[acp] methyl ester + Malonyl-[acyl-carrier protein] <=> 3-Ketopimeloyl-[acp] methyl ester + CO2 + Acyl-carrier protein (R10119, EC 2.3.1.179). Catalysed by 3-oxoacyl-[acyl-carrier-protein] synthase II: TRIADDRAFT_21737.
  Riboflavin => FMN. ATP + Riboflavin <=> ADP + FMN (R00549, EC 2.7.1.26). Catalysed by riboflavin kinase: TRIADDRAFT_52300.
  FMN => FAD. ATP + FMN <=> Diphosphate + FAD (R00161, EC 2.7.7.2). Catalysed by FAD synthetase: TRIADDRAFT_18732.
  Cob(II)yrinate a,c diamide => Adenosyl cobyrinate a,c diamide. 2 ATP + 2 Cob(II)yrinate a,c diamide + [Reduced NADPH---hemoprotein reductase] <=> 2 Triphosphate + 2 Adenosyl cobyrinate a,c diamide + [Oxidized NADPH---hemoprotein reductase] (R12184, EC 2.5.1.17). Catalysed by cob(I)alamin adenosyltransferase: TRIADDRAFT_32318.
  D-Fructose 6-phosphate => D-Mannose 6-phosphate. D-Mannose 6-phosphate <=> D-Fructose 6-phosphate (R00772, EC 5.3.1.8). Catalysed by mannose-6-phosphate isomerase: TRIADDRAFT_30639.
  D-Mannose 6-phosphate <=> D-Mannose 1-phosphate (R01818, EC 5.4.2.8). Catalysed by phosphomannomutase: TRIADDRAFT_52968.
  D-Mannose 1-phosphate => GDP-mannose. GTP + D-Mannose 1-phosphate <=> Diphosphate + GDP-mannose (R00885, EC 2.7.7.13). Catalysed by mannose-1-phosphate guanylyltransferase: TRIADDRAFT_22620, TRIADDRAFT_33563.
  Glycine => 5-Aminolevulinate. Succinyl-CoA + Glycine <=> 5-Aminolevulinate + CoA + CO2 (R00830, EC 2.3.1.37). Catalysed by 5-aminolevulinate synthase: TRIADDRAFT_55298.
  Dihydropteroate => Dihydrofolate. ATP + Dihydropteroate + L-Glutamate <=> ADP + Orthophosphate + Dihydrofolate (R02237, EC 6.3.2.17). Catalysed by folylpolyglutamate synthase: TRIADDRAFT_53217.
  Dihydrofolate <=> Tetrahydrofolate. Tetrahydrofolate + NAD+ <=> Dihydrofolate + NADH + H+ (R00936, EC 1.5.1.3). Catalysed by dihydrofolate reductase: TRIADDRAFT_52382.
  Dihydrofolate <=> Tetrahydrofolate. Tetrahydrofolate + NADP+ <=> Dihydrofolate + NADPH + H+ (R00939, EC 1.5.1.3). Catalysed by dihydrofolate reductase: TRIADDRAFT_52382.
  2-Oxo-3-hydroxy-4-phosphobutanoate <=> O-Phospho-4-hydroxy-L-threonine. O-Phospho-4-hydroxy-L-threonine + 2-Oxoglutarate <=> 2-Oxo-3-hydroxy-4-phosphobutanoate + L-Glutamate (R05085, EC 2.6.1.52). Catalysed by phosphoserine aminotransferase: TRIADDRAFT_38236.
  Pyridoxine phosphate => Pyridoxal phosphate. Pyridoxine phosphate + Oxygen <=> Hydrogen peroxide + Pyridoxal phosphate (R00278, EC 1.4.3.5). Catalysed by pyridoxamine 5'-phosphate oxidase: TRIADDRAFT_53373.
  Thiamin monophosphate => Thiamine. Thiamin monophosphate + H2O <=> Thiamine + Orthophosphate (R02135, EC 3.1.3.1). Catalysed by alkaline phosphatase: TRIADDRAFT_22012, TRIADDRAFT_54134, TRIADDRAFT_54135.
  Thiamine => Thiamin diphosphate. ATP + Thiamine <=> AMP + Thiamin diphosphate (R00619, EC 2.7.6.2). Catalysed by thiamine pyrophosphokinase: TRIADDRAFT_31222.
  L-Valine <=> 3-Methyl-2-oxobutanoic acid. L-Valine + 2-Oxoglutarate <=> 3-Methyl-2-oxobutanoic acid + L-Glutamate (R01214, EC 2.6.1.42). Catalysed by branched-chain amino acid aminotransferase: TRIADDRAFT_61621.
  3-Aminopropanal => beta-Alanine. 3-Aminopropanal + NAD+ + H2O <=> beta-Alanine + NADH + H+ (R00904, EC 1.2.1.3). Catalysed by aldehyde dehydrogenase (NAD+): TRIADDRAFT_23891, TRIADDRAFT_37388, TRIADDRAFT_59449, TRIADDRAFT_62530.
  7,8-Dihydroneopterin 3'-triphosphate => 7,8-Dihydroneopterin. 7,8-Dihydroneopterin 3'-triphosphate + 3 H2O <=> 7,8-Dihydroneopterin + 3 Orthophosphate (R04620, EC 3.1.3.1). Catalysed by alkaline phosphatase: TRIADDRAFT_22012, TRIADDRAFT_54134, TRIADDRAFT_54135; alkaline phosphatase D: TRIADDRAFT_54771.
  Phylloquinol => Vitamin K1 epoxide. Gla protein + Vitamin K1 epoxide + H2O <=> Gla protein precursor + Phylloquinol + CO2 + Oxygen (R05144, EC 4.1.1.90). Catalysed by vitamin K-dependent gamma-carboxylase: TRIADDRAFT_24664, TRIADDRAFT_30063, TRIADDRAFT_30165.
  Vitamin K1 epoxide => Phylloquinone. Phylloquinone + Oxidized dithiothreitol + H2O <=> Vitamin K1 epoxide + Dithiothreitol (R03511, EC 1.17.4.4). Catalysed by vitamin-K-epoxide reductase (warfarin-sensitive): TRIADDRAFT_6927.
  Heme => Heme O. Heme + H2O + trans,trans-Farnesyl diphosphate <=> Heme O + Diphosphate (R07411, EC 2.5.1.141). Catalysed by heme o synthase: TRIADDRAFT_34046.
  Heme O => Heme A. Heme O + H2O + 2 Acceptor <=> Heme A + 2 Reduced acceptor (R07412, EC 1.17.99.9). Catalysed by heme a synthase: TRIADDRAFT_32984.
  GTP => 7,8-Dihydroneopterin 3'-triphosphate. GTP + H2O <=> 7,8-Dihydroneopterin 3'-triphosphate + Formate (R00424, EC 3.5.4.16). Catalysed by GTP cyclohydrolase IA: TRIADDRAFT_19344.
  7,8-Dihydroneopterin 3'-triphosphate => 6-Pyruvoyltetrahydropterin. 7,8-Dihydroneopterin 3'-triphosphate <=> 6-Pyruvoyltetrahydropterin + Triphosphate (R04286, EC 4.2.3.12). Catalysed by 6-pyruvoyltetrahydropterin/6-carboxytetrahydropterin synthase: TRIADDRAFT_63103.
  6-Pyruvoyltetrahydropterin => Tetrahydrobiopterin. Tetrahydrobiopterin + 2 NADP+ <=> 6-Pyruvoyltetrahydropterin + 2 NADPH + 2 H+ (R08208, EC 1.1.1.153). Catalysed by sepiapterin reductase: TRIADDRAFT_58441.
  Menaquinol => 2,3-Epoxymenaquinone. 2,3-Epoxymenaquinone + Gla protein + H2O <=> Menaquinol + Gla protein precursor + CO2 + Oxygen (R09991, EC 4.1.1.90). Catalysed by vitamin K-dependent gamma-carboxylase: TRIADDRAFT_24664, TRIADDRAFT_30063, TRIADDRAFT_30165.
  2,3-Epoxymenaquinone => Menaquinone. 2,3-Epoxymenaquinone + Dithiothreitol <=> Menaquinone + Oxidized dithiothreitol + H2O (R09992, EC 1.17.4.4). Catalysed by vitamin-K-epoxide reductase (warfarin-sensitive): TRIADDRAFT_6927.
  NAD+ => NADP+. ATP + NAD+ <=> ADP + NADP+ (R00104, EC 2.7.1.23). Catalysed by NAD+ kinase: TRIADDRAFT_26765.
  Dihydrofolate <=> Folate. Dihydrofolate + NAD+ <=> Folate + NADH + H+ (R02235, EC 1.5.1.3). Catalysed by dihydrofolate reductase: TRIADDRAFT_52382.
  Folate => Tetrahydrofolate. Tetrahydrofolate + 2 NAD+ <=> Folate + 2 NADH + 2 H+ (R00937, EC 1.5.1.3). Catalysed by dihydrofolate reductase: TRIADDRAFT_52382.
  Tetrahydrofolate <=> THF-L-glutamate. ATP + Tetrahydrofolate + L-Glutamate <=> ADP + Orthophosphate + THF-L-glutamate (R00942, EC 6.3.2.17). Catalysed by folylpolyglutamate synthase: TRIADDRAFT_53217.
  Folate => Tetrahydrofolate. Tetrahydrofolate + 2 NADP+ <=> Folate + 2 NADPH + 2 H+ (R00940, EC 1.5.1.3). Catalysed by dihydrofolate reductase: TRIADDRAFT_52382.
  Dihydrofolate <=> Folate. Dihydrofolate + NADP+ <=> Folate + NADPH + H+ (R02236, EC 1.5.1.3). Catalysed by dihydrofolate reductase: TRIADDRAFT_52382.
  Enzyme N6-(dihydrolipoyl)lysine <=> Enzyme N6-(lipoyl)lysine. Enzyme N6-(dihydrolipoyl)lysine + NAD+ <=> Enzyme N6-(lipoyl)lysine + NADH + H+ (R07618, EC 1.8.1.4). Catalysed by dihydrolipoyl dehydrogenase: TRIADDRAFT_63944.
  Pyridoxal <=> Pyridoxal phosphate. ATP + Pyridoxal <=> ADP + Pyridoxal phosphate (R00174, EC 2.7.1.35). Catalysed by pyridoxine kinase: TRIADDRAFT_25994.
  L-Methionine => S-Adenosyl-L-methionine. Orthophosphate + Diphosphate + S-Adenosyl-L-methionine <=> ATP + L-Methionine + H2O (R00177, EC 2.5.1.6). Catalysed by S-adenosylmethionine synthetase: TRIADDRAFT_25365, TRIADDRAFT_25402, TRIADDRAFT_64181.
  Nicotinate => Nicotinate D-ribonucleotide. Nicotinate D-ribonucleotide + Diphosphate + ADP + Orthophosphate <=> Nicotinate + 5-Phospho-alpha-D-ribose 1-diphosphate + ATP + H2O + H+ (R01724, EC 6.3.4.21). Catalysed by nicotinate phosphoribosyltransferase: TRIADDRAFT_51006.
  Cob(I)alamin => Cobamide coenzyme. ATP + Cob(I)alamin <=> Triphosphate + Cobamide coenzyme (R01492, EC 2.5.1.17). Catalysed by cob(I)alamin adenosyltransferase: TRIADDRAFT_32318.
  Pyridoxine <=> Pyridoxine phosphate. ATP + Pyridoxine <=> ADP + Pyridoxine phosphate (R01909, EC 2.7.1.35). Catalysed by pyridoxine kinase: TRIADDRAFT_25994.
  Retinol <=> Retinal. Retinol + NAD+ <=> Retinal + NADH + H+ (R02124, EC 1.1.1.105). Catalysed by 17beta-estradiol 17-dehydrogenase / all-trans-retinol dehydrogenase (NAD+) / 3alpha(17beta)-hydroxysteroid dehydrogenase (NAD+): TRIADDRAFT_22801; all-trans-retinol dehydrogenase (NAD+): TRIADDRAFT_26937, TRIADDRAFT_33710, TRIADDRAFT_62171.
  3-(4-Hydroxyphenyl)pyruvate => Homogentisate. 3-(4-Hydroxyphenyl)pyruvate + Oxygen <=> Homogentisate + CO2 (R02521, EC 1.13.11.27). Catalysed by 4-hydroxyphenylpyruvate dioxygenase: TRIADDRAFT_64341.
  L-Cysteine => [Enzyme]-S-sulfanylcysteine. [Enzyme]-cysteine + L-Cysteine <=> [Enzyme]-S-sulfanylcysteine + L-Alanine (R07460, EC 2.8.1.7). Catalysed by cysteine desulfurase: TRIADDRAFT_18881.
  Retinol <=> Retinal. Retinol + NADP+ <=> Retinal + NADPH + H+ (R08379, EC 1.1.1.300). Catalysed by retinol dehydrogenase 12: TRIADDRAFT_18543, TRIADDRAFT_19476, TRIADDRAFT_19714, TRIADDRAFT_27275, TRIADDRAFT_28989, TRIADDRAFT_32037, TRIADDRAFT_34454, TRIADDRAFT_34455, TRIADDRAFT_49836, TRIADDRAFT_50666, TRIADDRAFT_52834, TRIADDRAFT_57288, TRIADDRAFT_57289.
  7,8-Dihydrobiopterin => Tetrahydrobiopterin. Tetrahydrobiopterin + NADP+ <=> 7,8-Dihydrobiopterin + NADPH + H+ (R11765, EC 1.5.1.3). Catalysed by dihydrofolate reductase: TRIADDRAFT_52382.
  THF-polyglutamate <=> THF-polyglutamate. ATP + THF-polyglutamate(n) + L-Glutamate <=> ADP + Orthophosphate + THF-polyglutamate(n+1) (R04241, EC 6.3.2.17). Catalysed by folylpolyglutamate synthase: TRIADDRAFT_53217.
  THF-polyglutamate => Tetrahydrofolate. THF-polyglutamate + (n-1) H2O <=> Tetrahydrofolate + (n-1) L-Glutamate (R04242, EC 3.4.19.9). Catalysed by gamma-glutamyl hydrolase: TRIADDRAFT_34071.

Name of this pathway: Biosynthesis of cofactors - Trichoplax adhaerens (placozoan)
KEGG pathway tad01240
Class: Pathway map

Modules complete in this genome
  Ubiquinone biosynthesis, eukaryotes, 4-hydroxybenzoate + polyprenyl-PP => ubiquinone (M00128)
  Adenine ribonucleotide biosynthesis, IMP => ADP,ATP (M00049)
  Pyrimidine ribonucleotide biosynthesis, UMP => UDP/UTP,CDP/CTP (M00052)
  C1-unit interconversion, eukaryotes (M00141)
  Glutathione biosynthesis, glutamate => glutathione (M00118)
  Coenzyme A biosynthesis, pantothenate => CoA (M00120)
  Tetrahydrobiopterin biosynthesis, GTP => BH4 (M00842)
  Lipoic acid biosynthesis, eukaryotes, octanoyl-ACP => dihydrolipoyl-H (M00882)
  Lipoic acid biosynthesis, animals and bacteria, octanoyl-ACP => dihydrolipoyl-H => dihydrolipoyl-E2 (M00883)
  Molybdenum cofactor biosynthesis, GTP => molybdenum cofactor (M00880)
